Cell wall biosynthesis in Enterococcus faecalis S613
Subsystem of AGORA2 Enterococcus faecalis S613, a genome-scale metabolic model of Enterococcus faecalis S613, version 2.01. It holds 61 reactions and 48 genes.

reaction | equation | compartment | EC | gene rule | PMID
ADDGAL: dTDP-4-amino-4,6-dideoxy-D-glucose ammonia-lyase(dTDP-3-oxo-4,6-dideoxy-D-glucose-forming) | dTDP-4-amino-4,6-dideoxy-D-galactose ⇌ dTDP-3-oxo-4,6-dideoxy-D-glucose + Ammonium | cytosol | - | WP_002363108.1 or HMPREF9376_RS16020 or WP_002368585.1 or HMPREF9376_RS13220 | -
CDPEAS: R07384 | CMP + 2 proton + Plasmenylethanolamine ⇌ 1-Alkenyl-2-acylglycerol + CDP-ethanolamine(1-) | cytosol | - | WP_002368238.1 or HMPREF9376_RS09905 | -
CDPGLYCGPT: CDP-glycerol polyglycerophosphate glycerophosphotransferase | N-Acetyl-beta-D-mannosaminyl-1,4-N-acetyl-D- glucosaminyldiphosphoundecaprenol + 45 CDPglycerol ⇌ 45 CMP + 45 proton + Prenol-45n teichoic acid | cytosol | - | - | -
ALAPGPL: D-alanine-polyphosphoribitol ligase | 45 D-alanine + 45 ATP + Prenol-45n teichoic acid → 45 AMP + 45 Water + 45 Diphosphate + Prenol-45n teichoic acid-alanine substituted | cytosol | - | HMPREF9376_RS04560 and HMPREF9376_RS04545 and HMPREF9376_RS04555 and (WP_002356389.1 or HMPREF9376_RS04550) | -
TECAAE: Teichoic acid D-alanine substituted export | Peptidoglycan polymer (n-1 subunits) + Prenol-45n teichoic acid-alanine substituted ⇌ glycerol teichoic acid (n=45), linked, D-ala substituted + Undecaprenyl phosphate | cytosol | - | HMPREF9376_RS10440 and HMPREF9376_RS10435 | -
ACGAMT: UDP-N-acetylglucosamine:undecaprenylphosphate N-acetylglucosamine -1-phosphate transferase | UDP-N-acetyl-alpha-D-glucosamine(2-) + Undecaprenyl phosphate → UMP + Undecaprenyl diphospho N-acetyl-glucosamine | cytosol | 2.7.8.33 | HMPREF9376_RS10380 | -
TECA4S: Minor teichoic acid synthesis (n=30) | Water + 30 UDP-N-acetyl-D-galactosamine(2-) + 30 UDPglucose ⇌ minor teichoic acid (acetylgalactosamine glucose phosphate, n=30) + 30 UDP + 30 UMP | cytosol | - | - | -
PAPPT2: phospho-N-acetylmuramoyl-pentapeptide-transferase (gamma-glutamate) | UDP-N-acetylmuramoyl-L-alanyl-gamma-D-glutamyl-L-lysyl-D-alanyl-D-alanine + Undecaprenyl phosphate → Undecaprenyl-diphospho-N-acetylmuramoyl-L-alanyl-gamma-D-glutamyl-L-lysyl-D-alanyl-D-alanine + UMP | cytosol | 2.7.8.13 | HMPREF9376_RS09905 or WP_002368238.1 | -
UAGPT2: UDP-N-acetylglucosamine-N-acetylmuramyl-(pentapeptide)pyrophosphoryl-undecaprenol N-acetylglucosamine transferase | Undecaprenyl-diphospho-N-acetylmuramoyl-L-alanyl-gamma-D-glutamyl-L-lysyl-D-alanyl-D-alanine + UDP-N-acetyl-alpha-D-glucosamine(2-) → proton + Undecaprenyl-diphospho-N-acetylmuramoyl-(N-acetylglucosamine)-L-alanyl-gamma-D-glutamyl-L-lysyl-D-alanyl-D-alanine + UDP | cytosol | 2.4.1.227 | WP_002355896.1 or HMPREF9376_RS09895 | -
GLNSP2: glutamine synthetase (uaaGgla) | ATP + Ammonium + Undecaprenyl-diphospho-N-acetylmuramoyl-(N-acetylglucosamine)-L-alanyl-gamma-D-glutamyl-L-lysyl-D-alanyl-D-alanine → ADP + proton + hydrogenphosphate + Undecaprenyl-diphospho-N-acetylmuramoyl-(N-acetylglucosamine)-L-alanyl-D-isoglutaminyl-L-lysyl-D-alanyl-D-alanine | cytosol | 6.3.1.2 | HMPREF9376_RS04015 | -
PAPPT3: phospho-N-acetylmuramoyl-pentapeptide-transferase (meso-2,6-diaminopimelate) | Undecaprenyl phosphate + UDP-N-acetylmuramoyl-L-alanyl-D-glutamyl-meso-2,6-diaminopimeloyl-D-alanyl-D-alanine → Undecaprenyl-diphospho-N-acetylmuramoyl-L-alanyl-D-glutamyl-meso-2,6-diaminopimeloyl-D-alanyl-D-alanine + UMP | cytosol | 2.7.8.13 | WP_002368238.1 or HMPREF9376_RS09905 | -
UAGPT3: UDP-N-acetylglucosamine-N-acetylmuramyl-(pentapeptide)pyrophosphoryl-undecaprenol N-acetylglucosamine transferase | UDP-N-acetyl-alpha-D-glucosamine(2-) + Undecaprenyl-diphospho-N-acetylmuramoyl-L-alanyl-D-glutamyl-meso-2,6-diaminopimeloyl-D-alanyl-D-alanine → proton + Undecaprenyl-diphospho-N-acetylmuramoyl-(N-acetylglucosamine)-L-ala-D-glu-meso-2,6-diaminopimeloyl-D-ala-D-ala + UDP | cytosol | 2.4.1.227 | WP_002355896.1 or HMPREF9376_RS09895 | -
GLNSP3: glutamine synthetase (uaagmda) | ATP + Ammonium + Undecaprenyl-diphospho-N-acetylmuramoyl-(N-acetylglucosamine)-L-ala-D-glu-meso-2,6-diaminopimeloyl-D-ala-D-ala → ADP + proton + hydrogenphosphate + Undecaprenyl-diphospho-N-acetylmuramoyl-(N-acetylglucosamine)-L-alanyl-D-glutaminyl-meso-2,6-diaminopimeloyl-D-alanyl-D-alanine | cytosol | 6.3.1.2 | HMPREF9376_RS04015 | -
PEPGLY: Peptidoglycan subunit synthesis | Peptidoglycan polymer (n-1 subunits) + proton + Undecaprenyl-diphospho-N-acetylmuramoyl-(N-acetylglucosamine)-L-ala-D-glu-meso-2,6-diaminopimeloyl-D-ala-D-ala → Peptidoglycan polymer (n subunits) + Carbon dioxide + Undecaprenyl diphosphate | cytosol | - | HMPREF9376_RS16350 or HMPREF9376_RS14625 or HMPREF9376_RS08455 | -
UDCPDP: undecaprenyl-diphosphatase | Water + Undecaprenyl diphosphate → proton + hydrogenphosphate + Undecaprenyl phosphate | cytosol | 3.6.1.27 | WP_000242080.1 or WP_002356708.1 or HMPREF9376_RS15430 or HMPREF9376_RS07400 | -
TECAGE: Teichoic acid glucose substituted export | Peptidoglycan polymer (n-1 subunits) + Prenol-45n teichoic acid-glucose substituted ⇌ glycerol teichoic acid (n=45), linked, glucose substituted + Undecaprenyl phosphate | cytosol | - | HMPREF9376_RS10440 and HMPREF9376_RS10435 | -
TECAUE: Teichoic acid unsubstituted export | Peptidoglycan polymer (n-1 subunits) + Prenol-45n teichoic acid ⇌ glycerol teichoic acid (n=45), linked, unsubstituted + Undecaprenyl phosphate | cytosol | - | HMPREF9376_RS10435 and HMPREF9376_RS10440 | -
PGPGT: Polyglycerol-phosphate alpha-glucosyltransferase | Prenol-45n teichoic acid + 45 UDPglucose ⇌ 45 proton + Prenol-45n teichoic acid-glucose substituted + 45 UDP | cytosol | - | - | -
ETHAAL: Ethanolamine ammonia-lyase | Ethanolamine → Acetaldehyde + Ammonium | cytosol | 4.3.1.7 | HMPREF9376_RS17890 or (HMPREF9376_RS17885 or WP_002363986.1) or (HMPREF9376_RS07060 or WP_002356808.1) | -
G1PACT: glucosamine-1-phosphate N-acetyltransferase | Acetyl-CoA + D-Glucosamine 1-phosphate → N-Acetyl-D-glucosamine 1-phosphate + Coenzyme A + proton | cytosol | 2.3.1.157 | 699185.3.110_5_4.peg | -
GLNSP1: glutamine synthetase (uaaAgld) | ATP + Ammonium + Undecaprenyl-diphospho-N-acetylmuramoyl-(N-acetylglucosamine)-L-alanyl-D-glutamyl-L-lysyl-D-alanyl-D-alanine → ADP + proton + hydrogenphosphate + Undecaprenyl-diphospho-N-acetylmuramoyl-(N-acetylglucosamine)-L-alanyl-D-glutaminyl-L-lysyl-D-alanyl-D-alanine | cytosol | 6.3.1.2 | HMPREF9376_RS04015 | -
HDG3PACT: Hexadecanoyl(palmitoyl)-glycerol-3-phosphate O-acyltransferase | Glycerol 3-phosphate + fa6coa,Iso-C16:0 CoA Isohexadecanoyl-CoA ⇌ 1-hexadecanoyl-sn-glycerol 3-phosphate + Coenzyme A | cytosol | - | WP_002360243.1 or (HMPREF9376_RS17945 and HMPREF9376_RS15540) | -
IHDUDPMG: isoheptadecanoyl-UDP-glucosyltransferase (monoglucosyl) | 1,2-Diisoheptadecanoyl-sn-glycerol + UDPglucose ⇌ proton + Monoglucosyl-1,2 diisoheptadecanoylglycerol + UDP | cytosol | - | - | -
IHDUDPG: isoheptadecanoyl-UDP-glucosyltransferase (diglucosyl) | Monoglucosyl-1,2 diisoheptadecanoylglycerol + UDPglucose ⇌ Diglucosyl-1,2 diisoheptadecanoylglycerol + proton + UDP | cytosol | - | - | -
TECA1SI17: isoheptadecanoyl-lipoteichoic acid synthesis (n=24), linked, unsubstituted | 24 CDPglycerol + Diglucosyl-1,2 diisoheptadecanoylglycerol ⇌ 24 CMP + 24 proton + Isoheptadecanoyllipoteichoic acid (n=24), linked, unsubstituted | cytosol | 2.7.8.12 | - | -
TECA2SI17: Isoheptadecanoyl-lipoteichoic acid synthesis n=24 linked glucose substituted | Isoheptadecanoyllipoteichoic acid (n=24), linked, unsubstituted + 24 UDPglucose ⇌ 24 proton + Isoheptadecanoyllipoteichoic acid (n=24), linked, glucose substituted + 24 UDP | cytosol | - | - | -
TECA3SI17: Isoheptadecanoyl-lipoteichoic acid synthesis n=24 unlinked D-alanine substituted | 24 D-alanine + 24 ATP + Isoheptadecanoyllipoteichoic acid (n=24), linked, unsubstituted → 24 AMP + 24 Water + Isoheptadecanoyllipoteichoic acid (n=24), linked, D-alanine substituted + 24 Diphosphate | cytosol | - | HMPREF9376_RS04545 | -
TECA5SI17: isoheptadecanoyl-lipoteichoic acid synthesis (n=24), linked, N-acetylglucosamine substituted | Isoheptadecanoyllipoteichoic acid (n=24), linked, unsubstituted + 24 UDP-N-acetyl-alpha-D-glucosamine(2-) ⇌ 24 proton + Isoheptadecanoyllipoteichoic acid (n=24), linked, N-acetyl-D-glucosamine + 24 UDP | cytosol | 2.7.8.- | HMPREF9376_RS10380 | -
PGAMT: phosphoglucosamine mutase | D-Glucosamine 1-phosphate ⇌ D-Glucosamine 6-phosphate | cytosol | 5.4.2.10 | 699185.3.1507_3.peg or 699185.3.2428_3.peg or 699185.3.704_3.peg | -
SGAT: Stearoyl-glycerol-3-phosphate O-acyltransferase | Glycerol 3-phosphate + Stearoyl-CoA (n-C18:0CoA) → 1-octadecanoyl-sn-glycerol 3-phosphate + Coenzyme A | cytosol | - | WP_002360243.1 or (HMPREF9376_RS17945 and HMPREF9376_RS15540) | -
SUDPMGT: Stearoyl-UDP-glucosyltransferase monoglucosyl | 1,2-Diacyl-sn-glycerol (dioctadecanoyl, n-C18:0) + UDPglucose → proton + Monoglucosyl-1,2 distearoylglycerol + UDP | cytosol | - | - | -
SUDPDGT: Stearoyl-UDP-glucosyltransferase diglucosyl | Monoglucosyl-1,2 distearoylglycerol + UDPglucose → Diglucosyl-1,2 distearoylglycerol + proton + UDP | cytosol | - | - | -
TECA1S180: stearoyl-lipoteichoic acid synthesis (n=24), linked, unsubstituted | 24 CDPglycerol + Diglucosyl-1,2 distearoylglycerol ⇌ 24 CMP + 24 proton + Stearoyllipoteichoic acid (n=24), linked, unsubstituted | cytosol | 2.7.8.12 | - | -
TECA2S180: Stearoyl-lipoteichoic acsd synthesis n=24 linked glucose substituted | Stearoyllipoteichoic acid (n=24), linked, unsubstituted + 24 UDPglucose ⇌ 24 proton + Stearoyllipoteichoic acid (n=24), linked, glucose substituted + 24 UDP | cytosol | - | - | -
TECA3S180: Stearoyl-lipoteichoic acid synthesis n=24 unlinked D-alanine substituted | 24 D-alanine + 24 ATP + Stearoyllipoteichoic acid (n=24), linked, unsubstituted → 24 AMP + 24 Water + 24 Diphosphate + Stearoyllipoteichoic acid (n=24), linked, D-alanine substituted | cytosol | - | HMPREF9376_RS04545 | -
TECA5S180: stearoyl-lipoteichoic acid synthesis (n=24), linked, N-acetylglucosamine substituted | Stearoyllipoteichoic acid (n=24), linked, unsubstituted + 24 UDP-N-acetyl-alpha-D-glucosamine(2-) ⇌ 24 proton + Stearoyllipoteichoic acid (n=24), linked, N-acetyl-D-glucosamine + 24 UDP | cytosol | 2.7.8.- | HMPREF9376_RS10380 | -
TDG3PACT: Tetradecanoyl-CoA(myristoyl)-glycerol-3-phosphate O-acyltransferase | Glycerol 3-phosphate + Tetradecanoyl-CoA (n-C14:0CoA) ⇌ 1-tetradecanoyl-sn-glycerol 3-phosphate + Coenzyme A | cytosol | - | WP_002360243.1 or (HMPREF9376_RS15540 and HMPREF9376_RS17945) | -
TDPDRE: DTDP-4-Dehydrorhamnose 3, 5-Epimerase | dTDP-4-dehydro-6-deoxy-alpha-D-glucose(2-) → dTDP-4-dehydro-6-deoxy-L-mannose(2-) | cytosol | 5.1.3.13 | HMPREF9376_RS10405 or WP_002369092.1 | -
TECA1SAI17: anteisoheptadecanoyl-lipoteichoic acid synthesis (n=24), linked, unsubstituted | 24 CDPglycerol + Diglucosyl-1,2 dianteisoheptadecanoylglycerol ⇌ Anteisoheptadecanoyllipoteichoic acid (n=24), linked, unsubstituted + 24 CMP + 24 proton | cytosol | 2.7.8.12 | - | -
TECA2SAI17: Anteisoheptadecanoyl-lipoteichoic acid synthesis n=24 linked glucose substituted | Anteisoheptadecanoyllipoteichoic acid (n=24), linked, unsubstituted + 24 UDPglucose ⇌ Anteisoheptadecanoyllipoteichoic acid (n=24), linked, glucose substituted + 24 proton + 24 UDP | cytosol | - | - | -
TECA3SAI17: Anteisoheptadecanoyl-lipoteichoic acid synthesis n=24 unlinked D-alanine substituted | Anteisoheptadecanoyllipoteichoic acid (n=24), linked, unsubstituted + 24 D-alanine + 24 ATP → Anteisoheptadecanoyllipoteichoic acid (n=24), linked, D-alanine substituted + 24 AMP + 24 Water + 24 Diphosphate | cytosol | - | HMPREF9376_RS04545 | -
TECA5SAI17: anteisoheptadecanoyl-lipoteichoic acid synthesis (n=24), linked, N-acetylglucosamine substituted | Anteisoheptadecanoyllipoteichoic acid (n=24), linked, unsubstituted + 24 UDP-N-acetyl-alpha-D-glucosamine(2-) ⇌ Anteisoheptadecanoyllipoteichoic acid (n=24), linked, N-acetyl-D-glucosamine + 24 proton + 24 UDP | cytosol | 2.7.8.- | HMPREF9376_RS10380 | -
TECA3S140: Myristoyl-lipoteichoic acid synthesis n=24 unlinked D-alanine substituted | 24 D-alanine + 24 ATP + Myristoyllipoteichoic acid (n=24), linked, unsubstituted → 24 AMP + 24 Water + Myristoyllipoteichoic acid (n=24), linked, D-alanine substituted + 24 Diphosphate | cytosol | - | HMPREF9376_RS04545 | -
TECA3S160: Palmitoyl-lipoteichoic acid synthesis n=24 unlinked D-alanine substituted | 24 D-alanine + 24 ATP + Palmitoyllipoteichoic acid (n=24), linked, unsubstituted → 24 AMP + 24 Water + Palmitoyllipoteichoic acid (n=24), linked, D-alanine substituted + 24 Diphosphate | cytosol | - | HMPREF9376_RS04545 | -
TECA3SAI15: Anteisopentadecanoyl-lipoteichoic acid synthesis n=24 unlinked D-alanine substituted | Anteisopentadecanoyllipoteichoic acid (n=24), linked, unsubstituted + 24 D-alanine + 24 ATP → Anteisopentadecanoyllipoteichoic acid (n=24), linked, D-alanine substituted + 24 AMP + 24 Water + 24 Diphosphate | cytosol | - | HMPREF9376_RS04545 | -
TECA3SI14: Isotetradecanoyl-lipoteichoic acid synthesis n=24 unlinked D-alanine substituted | 24 D-alanine + 24 ATP + Isotetradecanoyllipoteichoic acid (n=24), linked, unsubstituted → 24 AMP + 24 Water + Isotetradecanoyllipoteichoic acid (n=24), linked, D-alanine substituted + 24 Diphosphate | cytosol | - | HMPREF9376_RS04545 | -
TECA3SI15: Isopentadecanoyl-lipoteichoic acid synthesis n=24 unlinked D-alanine substituted | 24 D-alanine + 24 ATP + Isopentadecanoyllipoteichoic acid (n=24), linked, unsubstituted → 24 AMP + 24 Water + Isopentadecanoyllipoteichoic acid (n=24), linked, D-alanine substituted + 24 Diphosphate | cytosol | - | HMPREF9376_RS04545 | -
TECA3SI16: Isohexadecanoyl-lipoteichoic acid synthesis n=24 unlinked D-alanine substituted | 24 D-alanine + 24 ATP + Isohexadecanoyllipoteichoic acid (n=24), linked, unsubstituted → 24 AMP + 24 Water + Isohexadecanoyllipoteichoic acid (n=24), linked, D-alanine substituted + 24 Diphosphate | cytosol | - | HMPREF9376_RS04545 | -
TECA5S140: myristoyl-lipoteichoic acid synthesis (n=24), linked, N-acetylglucosamine substituted | Myristoyllipoteichoic acid (n=24), linked, unsubstituted + 24 UDP-N-acetyl-alpha-D-glucosamine(2-) ⇌ 24 proton + Myristoyllipoteichoic acid (n=24), linked, N-acetyl-D-glucosamine + 24 UDP | cytosol | 2.7.8.- | HMPREF9376_RS10380 | -
TECA5S160: palmitoyl-lipoteichoic acid synthesis (n=24), linked, N-acetylglucosamine substituted | Palmitoyllipoteichoic acid (n=24), linked, unsubstituted + 24 UDP-N-acetyl-alpha-D-glucosamine(2-) ⇌ 24 proton + Palmitoyllipoteichoic acid (n=24), linked, N-acetyl-D-glucosamine + 24 UDP | cytosol | 2.7.8.- | HMPREF9376_RS10380 | -
TECA5SAI15: anteisopentadecanoyl-lipoteichoic acid synthesis (n=24), linked, N-acetylglucosamine substituted | Anteisopentadecanoyllipoteichoic acid (n=24), linked, unsubstituted + 24 UDP-N-acetyl-alpha-D-glucosamine(2-) ⇌ Anteisopentadecanoyllipoteichoic acid (n=24), linked, N-acetyl-D-glucosamine + 24 proton + 24 UDP | cytosol | 2.7.8.- | HMPREF9376_RS10380 | -
TECA5SI14: isotetradecanoyl-lipoteichoic acid synthesis (n=24), linked, N-acetylglucosamine substituted | Isotetradecanoyllipoteichoic acid (n=24), linked, unsubstituted + 24 UDP-N-acetyl-alpha-D-glucosamine(2-) ⇌ 24 proton + Isotetradecanoyllipoteichoic acid (n=24), linked, N-acetyl-D-glucosamine + 24 UDP | cytosol | 2.7.8.- | HMPREF9376_RS10380 | -
TECA5SI15: isopentadecanoyl-lipoteichoic acid synthesis (n=24), linked, N-acetylglucosamine substituted | Isopentadecanoyllipoteichoic acid (n=24), linked, unsubstituted + 24 UDP-N-acetyl-alpha-D-glucosamine(2-) ⇌ 24 proton + Isopentadecanoyllipoteichoic acid (n=24), linked, N-acetyl-D-glucosamine + 24 UDP | cytosol | 2.7.8.- | HMPREF9376_RS10380 | -
TECA5SI16: isohexadecanoyl-lipoteichoic acid synthesis (n=24), linked, N-acetylglucosamine substituted | Isohexadecanoyllipoteichoic acid (n=24), linked, unsubstituted + 24 UDP-N-acetyl-alpha-D-glucosamine(2-) ⇌ 24 proton + Isohexadecanoyllipoteichoic acid (n=24), linked, N-acetyl-D-glucosamine + 24 UDP | cytosol | 2.7.8.- | HMPREF9376_RS10380 | -
UAPGR: UDP-N-acetylenolpyruvoylglucosamine reductase | proton + Nicotinamide adenine dinucleotide phosphate - reduced + UDP-N-acetyl-3-O-(1-carboxyvinyl)-D-glucosamine → Nicotinamide adenine dinucleotide phosphate + UDP-N-acetylmuramate | cytosol | 1.1.1.158 | HMPREF9376_RS04915 or WP_002356404.1 | -
UAMAS: UDP-N-acetylmuramoyl-L-alanine synthetase | L-alanine + ATP + UDP-N-acetylmuramate → ADP + proton + hydrogenphosphate + UDP-N-acetylmuramoyl-L-alanine | cytosol | 6.3.2.8 | HMPREF9376_RS11685 | -
UAMAGS: UDP-N-acetylmuramoyl-L-alanyl-D-glutamate synthetase | ATP + D-Glutamate + UDP-N-acetylmuramoyl-L-alanine → ADP + proton + hydrogenphosphate + UDP-N-acetylmuramoyl-L-alanyl-D-glutamate | cytosol | 6.3.2.9 | WP_002368239.1 or HMPREF9376_RS09900 | -
AMAGLL: UDP-N-acetylmuramoyl-L-alanyl-D-glutamate:L-lysine ligase | ATP + L-lysine + UDP-N-acetylmuramoyl-L-alanyl-D-glutamate ⇌ ADP + proton + hydrogenphosphate + UDP-N-acetylmuramoyl-L-alanyl-alpha-D-glutamyl-L-lysine | cytosol | - | WP_002384041.1 or HMPREF9376_RS06595 | -
UAAGDS: UDP-N-acetylmuramoyl-L-alanyl-D-glutamyl-meso-2,6-diaminopimelate synthetase | meso-2,6-Diaminoheptanedioate + ATP + UDP-N-acetylmuramoyl-L-alanyl-D-glutamate → ADP + proton + hydrogenphosphate + UDP-N-acetylmuramoyl-L-alanyl-D-gamma-glutamyl-meso-2,6-diaminopimelate | cytosol | 6.3.2.13 | WP_002368328.1 | -
UGMDDS: UDP-N-acetylmuramoyl-L-alanyl-D-glutamyl-meso-2,6-diaminopimeloyl-D-alanyl-D-alanine synthetase | D-Alanyl-D-alanine + ATP + UDP-N-acetylmuramoyl-L-alanyl-D-gamma-glutamyl-meso-2,6-diaminopimelate → ADP + proton + hydrogenphosphate + UDP-N-acetylmuramoyl-L-alanyl-D-glutamyl-meso-2,6-diaminopimeloyl-D-alanyl-D-alanine | cytosol | 6.3.2.15 | WP_002355722.1 | -
UDCPDPS: Undecaprenyl diphosphate synthase | Farnesyl diphosphate + 8 Isopentenyl diphosphate → 8 Diphosphate + Undecaprenyl diphosphate | cytosol | 2.5.1.31 | HMPREF9376_RS05750 | -

Genes: HMPREF9376_RS10380, WP_002363108.1, HMPREF9376_RS16020, WP_002368585.1, HMPREF9376_RS13220, HMPREF9376_RS04560, HMPREF9376_RS04545, HMPREF9376_RS04555, WP_002356389.1, HMPREF9376_RS04550, WP_002384041.1, HMPREF9376_RS06595, WP_002368238.1, HMPREF9376_RS09905, HMPREF9376_RS17890, HMPREF9376_RS17885, WP_002363986.1, HMPREF9376_RS07060, WP_002356808.1, 699185.3.110_5_4.peg, HMPREF9376_RS04015, WP_002360243.1, HMPREF9376_RS17945, HMPREF9376_RS15540, HMPREF9376_RS16350, HMPREF9376_RS14625, HMPREF9376_RS08455, 699185.3.1507_3.peg, 699185.3.2428_3.peg, 699185.3.704_3.peg, HMPREF9376_RS10405, WP_002369092.1, HMPREF9376_RS10440, HMPREF9376_RS10435, WP_002368328.1, WP_002355896.1, HMPREF9376_RS09895, WP_002368239.1, HMPREF9376_RS09900, HMPREF9376_RS11685, HMPREF9376_RS04915, WP_002356404.1, WP_000242080.1, WP_002356708.1, HMPREF9376_RS15430, HMPREF9376_RS07400, HMPREF9376_RS05750, WP_002355722.1